beta-Alanine metabolism in Scheffersomyces stipitis
Subsystem of all_models_refined (auz107/DS_Lab), a genome-scale metabolic model of Scheffersomyces stipitis. It holds 9 reactions and 11 genes.

1. spermidine:oxygen oxidoreductase (spermidine-forming) (r276)
   H2O_H2O + Oxygen_O2 + Spermine_C10H26N4 -> H2O2_H2O2 + Spermidine_C7H19N3 + 3-Aminopropanal_C3H7NO

2. Spermidine:(acceptor) oxidoreductase (r278)
   H2O_H2O + Oxygen_O2 + Spermidine_C7H19N3 -> H2O2_H2O2 + 1,3-Diaminopropane_C3H10N2 + 4-Aminobutyraldehyde_C4H9NO

3. primary-amine oxidase (r248)
   H2O_H2O + Oxygen_O2 + 1,3-Diaminopropane_C3H10N2 -> H2O2_H2O2 + NH3_NH3 + 3-Aminopropanal_C3H7NO
   Genes: PICST_55523 or PICST_83878

4. 3-aminopropanal:NAD+ oxidoreductase (r160)
   H2O_H2O + NAD+_C21H28N7O14P2 + 3-Aminopropanal_C3H7NO -> NADH_C21H29N7O14P2 + H+_H + beta-Alanine_C3H7NO2
   Genes: PICST_29563 or PICST_28221

5. beta-alanine:2-oxoglutarate aminotransferase (r529)
   2-Oxoglutarate_C5H6O5 + beta-Alanine_C3H7NO2 -> L-Glutamate_C5H9NO4 + 3-Oxopropanoate_C3H4O3
   Genes: PICST_46781 or PICST_54153

6. 3-Oxopropanoate:NAD+ oxidoreductase (decarboxylating, (r156)
   NAD+_C21H28N7O14P2 + CoA_C21H36N7O16P3S + 3-Oxopropanoate_C3H4O3 -> NADH_C21H29N7O14P2 + H+_H + Acetyl-CoA_C23H38N7O17P3S + CO2_CO2
   Genes: PICST_80168

7. 4-aminobutanal:NAD+ 1-oxidoreductase (r161)
   H2O_H2O + NAD+_C21H28N7O14P2 + 4-Aminobutyraldehyde_C4H9NO <-> NADH_C21H29N7O14P2 + H+_H + 4-Aminobutanoate_C4H9NO2
   Genes: PICST_29563

8. (R)-Pantoate:beta-alanine ligase (AMP-forming) (r1047)
   ATP_C10H16N5O13P3 + beta-Alanine_C3H7NO2 + (R)-Pantoate_C6H12O4 -> Diphosphate_P2H4O7 + AMP_C10H14N5O7P + Pantothenate_C9H17NO5
   Genes: PICST_57860

9. L-aspartate 1-carboxy-lyase (beta-alanine-forming) (r850)
   L-Aspartate_C4H7NO4 -> CO2_CO2 + beta-Alanine_C3H7NO2
   Genes: PICST_40180 and PICST_55334 and PICST_87778